Murein Biosynthesis in Collinsella massiliensis GD3
Subsystem of EMBL GEMs Collinsella massiliensis GD3, a genome-scale metabolic model of Collinsella massiliensis GD3. It holds 10 reactions and 4 genes.
The model file names no subsystems; reactions are grouped by the subsystem or pathway that their identifiers have in BiGG, VMH, KEGG or MetaCyc, so a group may be only a fragment of its pathway.

1. Murein D,D-carboxypeptidase (murein5p3p) (periplasm) (MDDCP5pp), EC 3.4.16.4
   H2O + Two linked disacharide pentapeptide and tripeptide murein units (uncrosslinked, middle of chain) -> D-Alanine + Two linked disacharide tetrapeptide and tripeptide murein units (uncrosslinked, middle of chain)  (periplasm)
   Genes: WP_019239363.1

2. Murein polymerizing transglycosylase (MPTG)
   2 Undecaprenyl-diphospho-N-acetylmuramoyl-(N-acetylglucosamine)-L-ala-D-glu-meso-2,6-diaminopimeloyl-D-ala-D-ala [cytosol] -> 2 H+ [cytosol] + 2 Undecaprenyl diphosphate [cytosol] + Two linked disacharide pentapeptide murein units (uncrosslinked, middle of chain) [periplasm]
   Genes: WP_019238708.1 or WP_019239612.1

3. Murein crosslinking transpeptidase 1A:(A2pm->D-ala) (periplasm) (MCTP1App)
   Two linked disacharide pentapeptide murein units (uncrosslinked, middle of chain) -> D-Alanine + Two disacharide linked murein units, pentapeptide crosslinked tetrapeptide (A2pm->D-ala) (middle of chain)  (periplasm)
   Genes: WP_019238518.1

4. Murein D,D-carboxypeptidase (murein5px4p) (periplasm) (MDDCP1pp), EC 3.4.16.4
   H2O + Two disacharide linked murein units, pentapeptide crosslinked tetrapeptide (A2pm->D-ala) (middle of chain) -> D-Alanine + Two disacharide linked murein units, tetrapeptide corsslinked tetrapeptide (A2pm->D-ala) (middle of chain)  (periplasm)
   Genes: WP_019239363.1

5. Murein crosslinking transpeptidase 1B:(A2pm->A2pm) (periplasm) (MCTP1Bpp)
   Two linked disacharide pentapeptide murein units (uncrosslinked, middle of chain) -> D-Alanyl-D-alanine + Two disacharide linked murein units, pentapeptide corsslinked tripeptide (A2pm->A2pm) (middle of chain)  (periplasm)
   Genes: WP_019238518.1

6. Murein D,D-carboxypeptidase (murein5p5p) (periplasm) (MDDCP3pp), EC 3.4.16.4
   H2O + Two linked disacharide pentapeptide murein units (uncrosslinked, middle of chain) -> D-Alanine + Two linked disacharide pentapeptide and tetrapeptide murein units (uncrosslinked, middle of chain)  (periplasm)
   Genes: WP_019239363.1

7. Murein D,D-carboxypeptidase (murein5p4p) (periplasm) (MDDCP4pp), EC 3.4.16.4
   H2O + Two linked disacharide pentapeptide and tetrapeptide murein units (uncrosslinked, middle of chain) -> D-Alanine + Two linked disacharide tetrapeptide murein units (uncrosslinked, middle of chain)  (periplasm)
   Genes: WP_019239363.1

8. Murein polymerizing transglycosylase 2 (three linked units) (MPTG2)
   Undecaprenyl-diphospho-N-acetylmuramoyl-(N-acetylglucosamine)-L-ala-D-glu-meso-2,6-diaminopimeloyl-D-ala-D-ala [cytosol] + Two linked disacharide pentapeptide murein units (uncrosslinked, middle of chain) [periplasm] -> H+ [cytosol] + Undecaprenyl diphosphate [cytosol] + Three linked disacharide pentapeptide murein units (uncrosslinked, middle of chain) [periplasm]

9. Murein crosslinking transpeptidase 1A:(A2pm->D-ala) (periplasm) (MCTP2App)
   Three linked disacharide pentapeptide murein units (uncrosslinked, middle of chain) -> 2 D-Alanine + Three disacharide linked murein units (pentapeptide crosslinked tetrapeptide (A2pm->D-ala) tetrapeptide corsslinked tetrapeptide (A2pm->D-ala)) (middle of chain)  (periplasm)
   Genes: WP_019238518.1

10. Murein D,D-carboxypeptidase (murein5px4px4p) (periplasm) (MDDCP2pp), EC 3.4.16.4
   H2O + Three disacharide linked murein units (pentapeptide crosslinked tetrapeptide (A2pm->D-ala) tetrapeptide corsslinked tetrapeptide (A2pm->D-ala)) (middle of chain) -> D-Alanine + Three disacharide linked murein units (tetrapeptide crosslinked tetrapeptide (A2pm->D-ala) & tetrapeptide corsslinked tetrapeptide (A2pm->D-ala)) (middle of chain)  (periplasm)
   Genes: WP_019239363.1

Genes: WP_019238518.1, WP_019239363.1, WP_019238708.1, WP_019239612.1